One subsystem of AGORA2 Escherichia coli KTE117, a genome-scale metabolic model of Escherichia coli KTE117, version 2.01: 12 reactions and 22 genes.

- L-cysteinylglycine + H2O => L-cysteine + Glycine in the cytosol. Alanyl Aminopeptidase (Cys-Gly) (EC 3.4.11.1, 3.4.11.2, 3.4.11.23, 3.4.13.-, 3.4.13.18), encoded by (WP_001018194.1 or WIG_RS21025) or WIG_RS00890 or WIG_RS09975 or WIG_RS17260 or WIG_RS20615 or WIG_RS17795 or WIG_RS09330 or (WIG_RS17795 or WIG_RS00520).
- ATP + L-cysteine + L-glutamate => ADP + gamma-L-Glutamyl-L-cysteine + H+ + phosphate in the cytosol. Gamma-Glutamylcysteine Synthetase (EC 6.3.2.2), encoded by WIG_RS08645 or WP_001612581.1 or WP_001613656.1.
- ATP + gamma-L-Glutamyl-L-cysteine + Glycine => ADP + Reduced glutathione + H+ + phosphate in the cytosol. Glutathione Synthetase (EC 6.3.2.3), encoded by WIG_RS07315 or WP_000593273.1.
- 15(S)-HPETE(1-) + 2 Reduced glutathione <=> Oxidized glutathione + H2O + (15S)-15-Hydroxy-5,8,11-cis-13-trans-eicosatetraenoate in the cytosol. Glutathione: 15-HPETE oxidoreductase, encoded by WIG_RS13140 or WP_001154167.1.
- 2 Reduced glutathione + NADP+ <=> Oxidized glutathione + H+ + NADPH in the cytosol. glutathione disulfide reductase (EC 1.8.1.7), encoded by WIG_RS04705.
- 2 Reduced glutathione + Hydrogen peroxide => Oxidized glutathione + 2 H2O in the cytosol. Glutathione Peroxidase (EC 1.11.1.9), encoded by (WP_001154167.1 or WIG_RS13140) or (WIG_RS13140 or WP_001154167.1).
- (gamma-Glutamylcysteine)n-glycine + Reduced glutathione <=> [Glu(-Cys)]n+1-Gly + Glycine in the cytosol. Glutathione:poly(4-glutamyl-cysteinyl)glycine 4-glutamylcysteinyltransferase, encoded by WP_001613999.1.
- 5-oxoprolinate + ATP + 2 H2O => ADP + L-glutamate + H+ + phosphate in the cytosol. 5-Oxoproline Amidohydrolase (ATP-Hydrolysing) (Ir) (EC 3.5.2.9), encoded by WIG_RS07360 or WP_000105566.1.
- L-3-Cyanoalanine + L-glutamate + H+ <=> gamma-Glutamyl-beta-cyanoalanine + H2O in the cytosol. (5-Glutamyl)-peptide:amino-acid 5-glutamyltransferase (EC 2.3.2.2), encoded by WIG_RS04970.
- L-3-Cyanoalanine + L-glutamate + 2 H+ => gamma-Glutamyl-3-aminopropiononitrile + CO2 + H2O in the cytosol. (5-Glutamyl)-peptide:amino-acid 5-glutamyltransferase (EC 2.3.2.2), encoded by WIG_RS04970.
- L-cysteinylglycine + L-glutamate => Reduced glutathione + H2O in the cytosol. Gamma-glutamyltransferase (EC 2.3.2.2), encoded by WIG_RS04970.
- N1,N8-Bis(glutathionyl)spermidine + Hydroperoxide <=> H2O + ROH + Trypanothione disulfide in the cytosol. trypanothione:hydroperoxide oxidoreductase, encoded by WP_001068682.1.

Subsystem: Glutathione metabolism